muropeptide degradation in Escherichia coli O157:H7 str. Sakai
Subsystem of Escherichia_coli_O157:H7_str._Sakai_Metacyc (JunGeng/Microbiota-D3), a genome-scale metabolic model of Escherichia coli O157:H7 str. Sakai. It holds 4 reactions and 6 genes.

- L-alanyl-gamma-D-glutamyl-meso-2,6-diaminopimeloyl-D-alanine + H2O → D-alanine + L-alanyl-gamma-D-glutamyl-meso-diaminopimelate in the system. peptidoglycan LD-carboxypeptidase;muramoyltetrapeptide carboxypeptidase;L,D-carboxypeptidase (EC 3.4.17.13), encoded by ldcA [NP_309715.2] or nlpC [NP_310442.1] or mepS [NP_311094.1].
- L-alanyl-gamma-D-glutamyl-meso-diaminopimelate + H2O → L-alanyl-D-glutamate + meso-diaminopimelate in the system. murein tripeptide amidase, encoded by mpaA [NP_309932.2].
- L-alanyl-D-glutamate ⇌ L-alanyl-L-glutamate in the system. L-Ala-D/L-Glu epimerase (EC 5.1.1.20), encoded by ycjG [NP_309931.2].
- L-alanyl-L-glutamate + H2O → L-glutamate + L-alanine in the system. alanylglutamate dipeptidase (EC 3.4.13.18), encoded by pepD [NP_308291.1].

Genes: mpaA, pepD, ycjG, ldcA, nlpC, mepS